Arachidonic acid metabolism in Mycobacterium genavense ATCC 51234
Subsystem of 1408452.3 (emmamglass/ProbioticsAndWomensHealth), a genome-scale metabolic model of Mycobacterium genavense ATCC 51234. It holds 4 reactions and 2 genes.
The model file names no subsystems; reactions are grouped by the subsystem or pathway that their identifiers have in BiGG, VMH, KEGG or MetaCyc, so a group may be only a fragment of its pathway.
Gene identifiers with a prefix, such as sch:Sphch_3450, appear to be sequence matches in KEGG and can belong to other species.

reaction | equation | compartment | EC | gene rule | PMID
rxn04914_c: 5,6-EET hydrolase | 5,6-DHET => 5,6-EET + H2O | cytosol | 3.3.2.10 | sch:Sphch_3450 or tbh:Tbon_07320 | -
rxn04912_c: 11,12-EET hydrolase | 11,12-DHET => 11,12-EET + H2O | cytosol | 3.3.2.10 | sch:Sphch_3450 or tbh:Tbon_07320 | -
rxn04913_c: 8,9-EET hydrolase | 8,9-DHET => 8,9-EET + H2O | cytosol | 3.3.2.10 | sch:Sphch_3450 or tbh:Tbon_07320 | -
rxn04911_c: 14,15-EET hydrolase | 14,15-DHET => 14,15-EET + H2O | cytosol | 3.3.2.10 | sch:Sphch_3450 or tbh:Tbon_07320 | -